DV (univieCUBE/PyCoMo): Transport (part 3 of 3)
Organism: an organism or community that the file does not name
309 reactions.
The model file names no subsystems; reactions are grouped by the subsystem or pathway that their identifiers have in BiGG, VMH, KEGG or MetaCyc, so a group may be only a fragment of its pathway.

- 0.01 mb_Naout__Hout_mb_Internal_Species upper bound [fraction_reaction] + Natrium_outside [mb_Internal_Species] <=> 0.01 mb_Naout__Hout_mb_Internal_Species lower bound [fraction_reaction] + 2 Protonen_außen [mb_Internal_Species]. Naout::Hout, no gene assigned.
- 0.01 mb_aCH3_Co_III_Fe_S__CH3_H4_MPT_mb_Internal_Species upper bound [fraction_reaction] + a[methyl-Co(III)corrinoidFe-Sprotein] [mb_Internal_Species] => 5-methyl-tetrahydrosarcinapterin [mb_Internal_Species]. aCH3-Co(III)Fe-S::CH3-H4-MPT, no gene assigned.
- 0.01 mb_TransHydro_mb_Internal_Species upper bound [fraction_reaction] + NADH [mb_Internal_Species] + extraplasmatic_protons [mb_Internal_Species] <=> 0.01 mb_TransHydro_mb_Internal_Species lower bound [fraction_reaction] + NADPH [mb_Internal_Species]. TransHydro, no gene assigned.
- 0.01 mb_MeOH_up upper bound [fraction_reaction] + nethanol_external [mb_External_Species] => Methanol [mb_Internal_Species]. MeOH_up, no gene assigned.
- Methanol [mb_Internal_Species] + 0.01 mb_MeOH__MeCoM_mb_Internal_Species upper bound [fraction_reaction] => Methyl-CoM [mb_Internal_Species]. MeOH::MeCoM, no gene assigned.
- 0.01 mb_Ac_up upper bound [fraction_reaction] + acetate_external [mb_External_Species] => Acetat [mb_Internal_Species]. Ac_up, no gene assigned.
- 0.01 mb_H2_up upper bound [fraction_reaction] + H2_external [mb_External_Species] => Wasserstoff [mb_Internal_Species]. H2_up, no gene assigned.
- 0.01 mb_N_up_mb_Internal_Species upper bound [fraction_reaction] => Nitrogen(NH4) [mb_Internal_Species]. N_up, no gene assigned.
- 0.01 mb_to_community_biomass upper bound [fraction_reaction] + Biomass [mb_Internal_Species] + Fraction Biomass Metabolite of mb [fraction_reaction] => Biomass [medium]. mb_to_community_biomass, no gene assigned.
- Diaminopimelate [mh_Internal_Species] + 0.01 mh_Lys_Synth_mh_Internal_Species upper bound [fraction_reaction] => Lysin [mh_Internal_Species] + Carbon_dioxide [mh_Internal_Species]. Lys_Synth, no gene assigned.
- 2 Hydrogen [mh_Internal_Species] + 0.01 mh_AcCoA__Pyr_mh_Internal_Species upper bound [fraction_reaction] + Acetyl_CoA [mh_Internal_Species] + Carbon_dioxide [mh_Internal_Species] <=> 0.01 mh_AcCoA__Pyr_mh_Internal_Species lower bound [fraction_reaction] + Pyruvat [mh_Internal_Species] + NADH [mh_Internal_Species]. AcCoA:.Pyr, no gene assigned.
- Pyruvat [mh_Internal_Species] + Glutamate [mh_Internal_Species] + 0.01 mh_Ala_Synth_mh_Internal_Species upper bound [fraction_reaction] => alpha-Ketoglutarate(=Oxoglutarate) [mh_Internal_Species] + Alanin [mh_Internal_Species]. Ala_Synth, no gene assigned.
- 1.104 UDP_acetylglucosamine [mh_Internal_Species] + 1.104 UDP N acetylmuramic acid [mh_Internal_Species] + 0.01 mh_PepGly_Synth_mh_Internal_Species upper bound [fraction_reaction] + 5.52 Adenosintriphosphate [mh_Internal_Species] + 2.208 Alanin [mh_Internal_Species] + 1.104 Glutamate [mh_Internal_Species] + 1.104 Diaminopimelate [mh_Internal_Species] => Peptidoglykane [mh_Internal_Species]. PepGly_Synth, no gene assigned.
- 0.01 mh_Glu_synth_mh_Internal_Species upper bound [fraction_reaction] + alpha-Ketoglutarate(=Oxoglutarate) [mh_Internal_Species] + NADPH [mh_Internal_Species] + Nitrogen(NH4) [mh_Internal_Species] => Glutamate [mh_Internal_Species]. Glu_synth, no gene assigned.
- Oxalacetate [mh_Internal_Species] + 0.01 mh_Asp_synth_mh_Internal_Species upper bound [fraction_reaction] + Glutamate [mh_Internal_Species] => alpha-Ketoglutarate(=Oxoglutarate) [mh_Internal_Species] + Aspartate [mh_Internal_Species]. Asp_synth, no gene assigned.
- 0.01 mh_Asn_Synth_mh_Internal_Species upper bound [fraction_reaction] + 2 Adenosintriphosphate [mh_Internal_Species] + Aspartate [mh_Internal_Species] + Nitrogen(NH4) [mh_Internal_Species] => Asparagin [mh_Internal_Species]. Asn_Synth, no gene assigned.
- 0.01 mh_Thr_Synth_mh_Internal_Species upper bound [fraction_reaction] + 2 Adenosintriphosphate [mh_Internal_Species] + 2 NADPH [mh_Internal_Species] + Aspartate [mh_Internal_Species] => Threonin [mh_Internal_Species]. Thr_Synth, no gene assigned.
- 0.01 mh_rUTP_Synth_mh_Internal_Species upper bound [fraction_reaction] + 4 Adenosintriphosphate [mh_Internal_Species] + 5-Phosphoribosyl-1-Pyrophosphat [mh_Internal_Species] + Aspartate [mh_Internal_Species] + Nitrogen(NH4) [mh_Internal_Species] => NADH [mh_Internal_Species] + UTP for RNA Synth [mh_Internal_Species]. rUTP_Synth, no gene assigned.
- UTP for RNA Synth [mh_Internal_Species] + 0.01 mh_rCTP_Synth_mh_Internal_Species upper bound [fraction_reaction] + Adenosintriphosphate [mh_Internal_Species] + Glutamin [mh_Internal_Species] => CTP for RNA Synth [mh_Internal_Species] + Glutamate [mh_Internal_Species]. rCTP_Synth, no gene assigned.
- 0.01 mh_Gln_Synth_mh_Internal_Species upper bound [fraction_reaction] + Adenosintriphosphate [mh_Internal_Species] + Glutamate [mh_Internal_Species] + Nitrogen(NH4) [mh_Internal_Species] => Glutamin [mh_Internal_Species]. Gln_Synth, no gene assigned.
- 5-Phosphoribosyl-1-Pyrophosphat [mh_Internal_Species] + 0.01 mh_His_Synth_mh_Internal_Species upper bound [fraction_reaction] + Adenosintriphosphate [mh_Internal_Species] + Glutamin [mh_Internal_Species] => 2 NADH [mh_Internal_Species] + Histidin [mh_Internal_Species] + alpha-Ketoglutarate(=Oxoglutarate) [mh_Internal_Species]. His_Synth, no gene assigned.
- 0.01 mh_UDP_NAG_Synth_mh_Internal_Species upper bound [fraction_reaction] + Fructose-6-Phosphate [mh_Internal_Species] + Acetyl_CoA [mh_Internal_Species] + Adenosintriphosphate [mh_Internal_Species] + Glutamin [mh_Internal_Species] => Glutamate [mh_Internal_Species] + UDP_acetylglucosamine [mh_Internal_Species]. UDP NAG Synth, no gene assigned.
- Chorismat [mh_Internal_Species] + 0.01 mh_Phe_Synth_mh_Internal_Species upper bound [fraction_reaction] + Glutamate [mh_Internal_Species] => Phenylalanin [mh_Internal_Species] + alpha-Ketoglutarate(=Oxoglutarate) [mh_Internal_Species] + Carbon_dioxide [mh_Internal_Species]. Phe_Synth, no gene assigned.
- 0.01 mh_CO2__CHOMFR_mh_Internal_Species upper bound [fraction_reaction] + Hydrogen [mh_Internal_Species] + Carbon_dioxide [mh_Internal_Species] <=> 0.01 mh_CO2__CHOMFR_mh_Internal_Species lower bound [fraction_reaction] + Formylmethanofuran [mh_Internal_Species]. CO2::CHOMFR, no gene assigned.
- Formylmethanofuran [mh_Internal_Species] + 0.01 mh_CHOMFR__5CHOMPT_mh_Internal_Species upper bound [fraction_reaction] <=> 0.01 mh_CHOMFR__5CHOMPT_mh_Internal_Species lower bound [fraction_reaction] + 5-Formyl-tetrahydromethanopterin [mh_Internal_Species]. CHOMFR::5CHOMPT, no gene assigned.
- 5-Formyl-tetrahydromethanopterin [mh_Internal_Species] + 0.01 mh__5CHOMPT__CHH4MPT_mh_Internal_Species upper bound [fraction_reaction] <=> 5,10methenyltetrahydromethanopterin [mh_Internal_Species] + 0.01 mh__5CHOMPT__CHH4MPT_mh_Internal_Species lower bound [fraction_reaction]. 5CHOMPT::CHH4MPT, no gene assigned.
- 0.01 mh_CHH4MPT__CH2H4MPT_mh_Internal_Species upper bound [fraction_reaction] + 5,10methenyltetrahydromethanopterin [mh_Internal_Species] + Hydrogen [mh_Internal_Species] <=> 0.01 mh_CHH4MPT__CH2H4MPT_mh_Internal_Species lower bound [fraction_reaction] + 5,10methylenetetrahydromethanopterin [mh_Internal_Species]. CHH4MPT::CH2H4MPT, no gene assigned.
- 5,10methylenetetrahydromethanopterin [mh_Internal_Species] + 0.01 mh_CH2H4MPT__CH3H4MPT_mh_Internal_Species upper bound [fraction_reaction] + Hydrogen [mh_Internal_Species] <=> 5methyltetrahydromethanopterin [mh_Internal_Species] + 0.01 mh_CH2H4MPT__CH3H4MPT_mh_Internal_Species lower bound [fraction_reaction]. CH2H4MPT::CH3H4MPT, no gene assigned.
- 0.01 mh_CH3H4MPT__MeCoM_mh_Internal_Species upper bound [fraction_reaction] + 5methyltetrahydromethanopterin [mh_Internal_Species] <=> Methyl_CoenzymM [mh_Internal_Species] + 0.01 mh_CH3H4MPT__MeCoM_mh_Internal_Species lower bound [fraction_reaction] + 2 Natrium Ionen extraplasmatic [mh_Internal_Species]. CH3H4MPT::MeCoM, no gene assigned.
- 0.01 mh_MeCoM__Meth_mh_Internal_Species upper bound [fraction_reaction] + Methyl_CoenzymM [mh_Internal_Species] + Hydrogen [mh_Internal_Species] <=> Methane [mh_Internal_Species] + 0.01 mh_MeCoM__Meth_mh_Internal_Species lower bound [fraction_reaction]. MeCoM::Meth, no gene assigned.
- 0.01 mh_CH4_ex upper bound [fraction_reaction] + Methane [mh_Internal_Species] => methane_external [mh_External_Species]. CH4_ex, no gene assigned.
- 4 Natrium Ionen extraplasmatic [mh_Internal_Species] + 0.01 mh_ATPSynth_M_mh_Internal_Species upper bound [fraction_reaction] => Adenosintriphosphate [mh_Internal_Species]. ATPSynth_M, no gene assigned.
- 0.01 mh_Pro_Synth_mh_Internal_Species upper bound [fraction_reaction] + Adenosintriphosphate [mh_Internal_Species] + 2 NADPH [mh_Internal_Species] + Glutamate [mh_Internal_Species] => Prolin [mh_Internal_Species]. Pro_Synth, no gene assigned.
- 0.01 mh__3PG__DPG_mh_Internal_Species upper bound [fraction_reaction] + 3-Phosphoglycerate [mh_Internal_Species] + Adenosintriphosphate [mh_Internal_Species] <=> Diphosphoglycerate [mh_Internal_Species] + 0.01 mh__3PG__DPG_mh_Internal_Species lower bound [fraction_reaction]. 3PG::DPG, no gene assigned.
- 0.01 mh_DPG__G3P_mh_Internal_Species upper bound [fraction_reaction] + Diphosphoglycerate [mh_Internal_Species] + NADH [mh_Internal_Species] <=> 0.01 mh_DPG__G3P_mh_Internal_Species lower bound [fraction_reaction] + Glyceraldehyde-3-phosphate [mh_Internal_Species]. DPG::G3P, no gene assigned.
- 0.01 mh_G3P__DHAP_mh_Internal_Species upper bound [fraction_reaction] + Glyceraldehyde-3-phosphate [mh_Internal_Species] <=> 0.01 mh_G3P__DHAP_mh_Internal_Species lower bound [fraction_reaction] + Dihydroxyaceton-phosphate [mh_Internal_Species]. G3P::DHAP, no gene assigned.
- Dihydroxyaceton-phosphate [mh_Internal_Species] + 0.01 mh_DHAP__Glyc3P_mh_Internal_Species upper bound [fraction_reaction] + NADH [mh_Internal_Species] <=> Glycerol 3 Phosphat [mh_Internal_Species] + 0.01 mh_DHAP__Glyc3P_mh_Internal_Species lower bound [fraction_reaction]. DHAP::Glyc3P, no gene assigned.
- 0.01 mh_Lip_Synth_mh_Internal_Species upper bound [fraction_reaction] + 1.4176 Glycerol 3 Phosphat [mh_Internal_Species] + 2.8352 Adenosintriphosphate [mh_Internal_Species] + 1.4176 Serin [mh_Internal_Species] + 2.8352 av fatty acid [mh_Internal_Species] => Lipids [mh_Internal_Species]. Lip_Synth, no gene assigned.
- 0.01 mh_G3P__F16P_mh_Internal_Species upper bound [fraction_reaction] + Dihydroxyaceton-phosphate [mh_Internal_Species] + Glyceraldehyde-3-phosphate [mh_Internal_Species] <=> 0.01 mh_G3P__F16P_mh_Internal_Species lower bound [fraction_reaction] + Fructose-1,6-bisphosphat [mh_Internal_Species]. G3P::F16P, no gene assigned.
- Fructose-1,6-bisphosphat [mh_Internal_Species] + 0.01 mh_F16P__F6P_mh_Internal_Species upper bound [fraction_reaction] => Fructose-6-Phosphate [mh_Internal_Species]. F16P::F6P, no gene assigned.
- 0.01 mh_F6P__G6P_mh_Internal_Species upper bound [fraction_reaction] + Fructose-6-Phosphate [mh_Internal_Species] <=> 0.01 mh_F6P__G6P_mh_Internal_Species lower bound [fraction_reaction] + Glucose-6-Phosphate [mh_Internal_Species]. F6P::G6P, no gene assigned.
- Glucose-6-Phosphate [mh_Internal_Species] + 0.01 mh_ADPGlc_Synth_mh_Internal_Species upper bound [fraction_reaction] + Adenosintriphosphate [mh_Internal_Species] => Glycogen_Monomere [mh_Internal_Species]. ADPGlc_Synth, no gene assigned.
- 0.01 mh_Glyco_Synth_mh_Internal_Species upper bound [fraction_reaction] + 6.16 Glycogen_Monomere [mh_Internal_Species] => Glycogen [mh_Internal_Species]. Glyco_Synth, no gene assigned.
- 0.01 mh_NDPHep_Synth_mh_Internal_Species upper bound [fraction_reaction] + 1.5 Glucose-6-Phosphate [mh_Internal_Species] + Adenosintriphosphate [mh_Internal_Species] => 4 NADPH [mh_Internal_Species] + NDP_Heptose [mh_Internal_Species]. NDPHep_Synth, no gene assigned.
- 0.01 mh_UDPGlc_Synth_mh_Internal_Species upper bound [fraction_reaction] + Glucose-6-Phosphate [mh_Internal_Species] + Adenosintriphosphate [mh_Internal_Species] => UDP_glucose [mh_Internal_Species]. UDPGlc_Synth, no gene assigned.
- 0.01 mh_TDPGlcs_Synth_mh_Internal_Species upper bound [fraction_reaction] + Fructose-6-Phosphate [mh_Internal_Species] + 2 Adenosintriphosphate [mh_Internal_Species] + Nitrogen(NH4) [mh_Internal_Species] => TDP_glucosamine [mh_Internal_Species]. TDPGlcs_Synth, no gene assigned.
- Seduheptulose-7-Phosphate [mh_Internal_Species] + 0.01 mh_Transaldo_mh_Internal_Species upper bound [fraction_reaction] + Glyceraldehyde-3-phosphate [mh_Internal_Species] <=> 0.01 mh_Transaldo_mh_Internal_Species lower bound [fraction_reaction] + Fructose-6-Phosphate [mh_Internal_Species] + Erythrose-4-Phosphate [mh_Internal_Species]. Transaldo, no gene assigned.
- 2 Phosphoenolpyruvate [mh_Internal_Species] + Erythrose-4-Phosphate [mh_Internal_Species] + 0.01 mh_Chor_Synth_mh_Internal_Species upper bound [fraction_reaction] + Adenosintriphosphate [mh_Internal_Species] + NADPH [mh_Internal_Species] => Chorismat [mh_Internal_Species]. Chor_Synth, no gene assigned.
- 0.01 mh_Tyr_Synth_mh_Internal_Species upper bound [fraction_reaction] + Chorismat [mh_Internal_Species] + Glutamate [mh_Internal_Species] => Tyrosin [mh_Internal_Species] + alpha-Ketoglutarate(=Oxoglutarate) [mh_Internal_Species] + NADH [mh_Internal_Species] + Carbon_dioxide [mh_Internal_Species]. Tyr_Synth, no gene assigned.
- Formate [mh_Internal_Species] + 0.01 mh_Form__AcCoA_mh_Internal_Species upper bound [fraction_reaction] + Adenosintriphosphate [mh_Internal_Species] + NADPH [mh_Internal_Species] + 4 Hydrogen [mh_Internal_Species] + Carbon_dioxide [mh_Internal_Species] => Acetyl_CoA [mh_Internal_Species] + 2 NADH [mh_Internal_Species]. Form::AcCoA, no gene assigned.
- Serin [mh_Internal_Species] + Sulfur(SO4) [mh_Internal_Species] + 0.01 mh_Cys_Synth_mh_Internal_Species upper bound [fraction_reaction] + Acetyl_CoA [mh_Internal_Species] => Cystein [mh_Internal_Species] + Acetate [mh_Internal_Species]. Cys_Synth, no gene assigned.
- 0.01 mh_Ac__AcP_mh_Internal_Species upper bound [fraction_reaction] + Adenosintriphosphate [mh_Internal_Species] + Acetate [mh_Internal_Species] <=> 0.01 mh_Ac__AcP_mh_Internal_Species lower bound [fraction_reaction] + Acetyl-P [mh_Internal_Species]. Ac::AcP, no gene assigned.
- Acetyl-P [mh_Internal_Species] + 0.01 mh_AcP__AcCoA_mh_Internal_Species upper bound [fraction_reaction] <=> 0.01 mh_AcP__AcCoA_mh_Internal_Species lower bound [fraction_reaction] + Acetyl_CoA [mh_Internal_Species]. AcP::AcCoA, no gene assigned.
- 0.01 mh_avg_FS_Synth_mh_Internal_Species upper bound [fraction_reaction] + 8.24 Acetyl_CoA [mh_Internal_Species] + 7.24 Adenosintriphosphate [mh_Internal_Species] + 13.91 NADPH [mh_Internal_Species] => av fatty acid [mh_Internal_Species]. avg FS Synth, no gene assigned.
- 0.01 mh_C14_0_FS_Synth_mh_Internal_Species upper bound [fraction_reaction] + 7 Acetyl_CoA [mh_Internal_Species] + 6 Adenosintriphosphate [mh_Internal_Species] + 12 NADPH [mh_Internal_Species] => C 14:0 Fatty acid [mh_Internal_Species]. C14 0 FS Synth, no gene assigned.
- 0.01 mh_OH_myr_ac_Synth_mh_Internal_Species upper bound [fraction_reaction] + 7 Acetyl_CoA [mh_Internal_Species] + 6 Adenosintriphosphate [mh_Internal_Species] + 11 NADPH [mh_Internal_Species] => OH myristic Acid [mh_Internal_Species]. OH myr ac Synth, no gene assigned.
- 0.01 mh_Form__CO2_mh_Internal_Species upper bound [fraction_reaction] + Formate [mh_Internal_Species] <=> 0.01 mh_Form__CO2_mh_Internal_Species lower bound [fraction_reaction] + Hydrogen [mh_Internal_Species] + Carbon_dioxide [mh_Internal_Species]. Form::CO2, no gene assigned.
- 0.01 mh_PEP__OxA_mh_Internal_Species upper bound [fraction_reaction] + Phosphoenolpyruvate [mh_Internal_Species] + Carbon_dioxide [mh_Internal_Species] => Oxalacetate [mh_Internal_Species] + Adenosintriphosphate [mh_Internal_Species]. PEP::OxA, no gene assigned.
- 3 extraplasmatic_protons [mh_Internal_Species] + 0.01 mh_ATPSynth_mh_Internal_Species upper bound [fraction_reaction] <=> 0.01 mh_ATPSynth_mh_Internal_Species lower bound [fraction_reaction] + Adenosintriphosphate [mh_Internal_Species]. ATPSynth, no gene assigned.
- 0.01 mh_CDPEth_Synth_mh_Internal_Species upper bound [fraction_reaction] + 3-Phosphoglycerate [mh_Internal_Species] + 3 Adenosintriphosphate [mh_Internal_Species] + NADPH [mh_Internal_Species] + Nitrogen(NH4) [mh_Internal_Species] => CDP_ethanolamine [mh_Internal_Species] + NADH [mh_Internal_Species]. CDPEth_Synth, no gene assigned.
- Ribose-5-Phosphate [mh_Internal_Species] + 0.01 mh_CMP_KDO_Synth_mh_Internal_Species upper bound [fraction_reaction] + Phosphoenolpyruvate [mh_Internal_Species] + 2 Adenosintriphosphate [mh_Internal_Species] => CMP_KDO [mh_Internal_Species]. CMP KDO Synth, no gene assigned.
- 0.01 mh_DNA_Synth_mh_Internal_Species upper bound [fraction_reaction] + 4.4129 Adenosintriphosphate [mh_Internal_Species] + 0.7968 ATP for DNA Synth [mh_Internal_Species] + 0.8194 GTP for DNA Synth [mh_Internal_Species] + 0.8194 CTP for DNA Synth [mh_Internal_Species] + 0.7968 TTP for DNA Synth [mh_Internal_Species] => DNA [mh_Internal_Species]. DNA_Synth, no gene assigned.
- 0.01 mh_MTHF_Synth_mh_Internal_Species upper bound [fraction_reaction] + Adenosintriphosphate [mh_Internal_Species] + NADPH [mh_Internal_Species] <=> 0.01 mh_MTHF_Synth_mh_Internal_Species lower bound [fraction_reaction] + 5 10 Methylen-Tetrahydrofolat [mh_Internal_Species]. MTHF_Synth, no gene assigned.
- 0.01 mh_dTTP_Synth_mh_Internal_Species upper bound [fraction_reaction] + 2 NADPH [mh_Internal_Species] + 5 10 Methylen-Tetrahydrofolat [mh_Internal_Species] + UTP for RNA Synth [mh_Internal_Species] => TTP for DNA Synth [mh_Internal_Species]. dTTP_Synth, no gene assigned.
- 0.01 mh_Polyphos_Synth_mh_Internal_Species upper bound [fraction_reaction] + 12.66 Adenosintriphosphate [mh_Internal_Species] => Polyphosphate [mh_Internal_Species]. Polyphos_Synth, no gene assigned.
- 0.01 mh_PRPP_Synth_mh_Internal_Species upper bound [fraction_reaction] + Ribose-5-Phosphate [mh_Internal_Species] + 2 Adenosintriphosphate [mh_Internal_Species] => 5-Phosphoribosyl-1-Pyrophosphat [mh_Internal_Species]. PRPP_Synth, no gene assigned.
- 0.01 mh_Pyr__PEP_mh_Internal_Species upper bound [fraction_reaction] + Pyruvat [mh_Internal_Species] + 2 Adenosintriphosphate [mh_Internal_Species] => Phosphoenolpyruvate [mh_Internal_Species]. Pyr::PEP, no gene assigned.
- 0.01 mh_PEP__2PG_mh_Internal_Species upper bound [fraction_reaction] + Phosphoenolpyruvate [mh_Internal_Species] <=> 0.01 mh_PEP__2PG_mh_Internal_Species lower bound [fraction_reaction] + 2-Phosphoglycerate [mh_Internal_Species]. PEP::2PG, no gene assigned.
- 2-Phosphoglycerate [mh_Internal_Species] + 0.01 mh__2PG__3PG_mh_Internal_Species upper bound [fraction_reaction] <=> 0.01 mh__2PG__3PG_mh_Internal_Species lower bound [fraction_reaction] + 3-Phosphoglycerate [mh_Internal_Species]. 2PG::3PG, no gene assigned.
- 3-Phosphoglycerate [mh_Internal_Species] + 0.01 mh_Ser_Synth_mh_Internal_Species upper bound [fraction_reaction] + Glutamate [mh_Internal_Species] => alpha-Ketoglutarate(=Oxoglutarate) [mh_Internal_Species] + NADH [mh_Internal_Species] + Serin [mh_Internal_Species]. Ser_Synth, no gene assigned.
- 0.01 mh_Gly_Synth_mh_Internal_Species upper bound [fraction_reaction] + Serin [mh_Internal_Species] => 5 10 Methylen-Tetrahydrofolat [mh_Internal_Species] + Glycin [mh_Internal_Species]. Gly_Synth, no gene assigned.
- 0.01 mh_UDP_NAM_Synth_mh_Internal_Species upper bound [fraction_reaction] + Phosphoenolpyruvate [mh_Internal_Species] + NADPH [mh_Internal_Species] + UDP_acetylglucosamine [mh_Internal_Species] => UDP N acetylmuramic acid [mh_Internal_Species]. UDP NAM Synth, no gene assigned.
- 0.01 mh_RNA_Synth_mh_Internal_Species upper bound [fraction_reaction] + 1.2488 Adenosintriphosphate [mh_Internal_Species] + 0.80488 ATP for RNA Synth [mh_Internal_Species] + 0.99024 GTP for RNA Synth [mh_Internal_Species] + 0.61436 CTP for RNA Synth [mh_Internal_Species] + 0.66341 UTP for RNA Synth [mh_Internal_Species] => RNA [mh_Internal_Species]. RNA_Synth, no gene assigned.
- 0.01 mh_Succ__SuccCoA_mh_Internal_Species upper bound [fraction_reaction] + Succinate [mh_Internal_Species] + Adenosintriphosphate [mh_Internal_Species] <=> 0.01 mh_Succ__SuccCoA_mh_Internal_Species lower bound [fraction_reaction] + Succinyl-Coenzym-A [mh_Internal_Species]. Succ::SuccCoA, no gene assigned.
- 0.01 mh_SuccCoA__alKG_mh_Internal_Species upper bound [fraction_reaction] + Succinyl-Coenzym-A [mh_Internal_Species] + NADH [mh_Internal_Species] + Carbon_dioxide [mh_Internal_Species] => alpha-Ketoglutarate(=Oxoglutarate) [mh_Internal_Species]. SuccCoA::alKG, no gene assigned.
- 0.01 mh_ATPmaint_mh_Internal_Species upper bound [fraction_reaction] + Adenosintriphosphate [mh_Internal_Species] => 0.01 mh_ATPmaint_mh_Internal_Species lower bound [fraction_reaction]. ATPmaint, no gene assigned.
- 0.01 mh_S_up_mh_Internal_Species upper bound [fraction_reaction] + 4 Adenosintriphosphate [mh_Internal_Species] + 4 NADPH [mh_Internal_Species] => Sulfur(SO4) [mh_Internal_Species]. S_up, no gene assigned.
- 0.01 mh_OxA__Mal_mh_Internal_Species upper bound [fraction_reaction] + Oxalacetate [mh_Internal_Species] + NADH [mh_Internal_Species] <=> 0.01 mh_OxA__Mal_mh_Internal_Species lower bound [fraction_reaction] + Malate [mh_Internal_Species]. OxA::Mal, no gene assigned.
- Malate [mh_Internal_Species] + 0.01 mh_Mal__Fum_mh_Internal_Species upper bound [fraction_reaction] <=> 0.01 mh_Mal__Fum_mh_Internal_Species lower bound [fraction_reaction] + Fumarate [mh_Internal_Species]. Mal::Fum, no gene assigned.
- Ubichinon_red [mh_Internal_Species] + 0.01 mh_Fum__Succ_mh_Internal_Species upper bound [fraction_reaction] + Fumarate [mh_Internal_Species] => Succinate [mh_Internal_Species]. Fum::Succ, no gene assigned.
- 0.01 mh_Succ__Fum_mh_Internal_Species upper bound [fraction_reaction] + Succinate [mh_Internal_Species] => Fumarate [mh_Internal_Species] + Ubichinon_red [mh_Internal_Species]. Succ::Fum, no gene assigned.
- 0.01 mh_NADHDehydro_mh_Internal_Species upper bound [fraction_reaction] + NADH [mh_Internal_Species] <=> 0.01 mh_NADHDehydro_mh_Internal_Species lower bound [fraction_reaction] + Ubichinon_red [mh_Internal_Species] + 2 extraplasmatic_protons [mh_Internal_Species]. NADHDehydro, no gene assigned.
- 0.01 mh_TransHydro_mh_Internal_Species upper bound [fraction_reaction] + NADH [mh_Internal_Species] + extraplasmatic_protons [mh_Internal_Species] <=> 0.01 mh_TransHydro_mh_Internal_Species lower bound [fraction_reaction] + NADPH [mh_Internal_Species]. TransHydro, no gene assigned.
- 0.01 mh_CO2__Form_mh_Internal_Species upper bound [fraction_reaction] + NADPH [mh_Internal_Species] + Carbon_dioxide [mh_Internal_Species] => Formate [mh_Internal_Species]. CO2::Form, no gene assigned.
- 0.01 mh_CO2_ex upper bound [fraction_reaction] + Carbon_dioxide [mh_Internal_Species] => CO2_external [mh_External_Species]. CO2_ex, no gene assigned.
- 0.01 mh_CO2_up upper bound [fraction_reaction] + CO2_external [mh_External_Species] => Carbon_dioxide [mh_Internal_Species]. CO2_up, no gene assigned.
- 0.01 mh_NADP_Hydrogenase_mh_Internal_Species upper bound [fraction_reaction] + Hydrogen [mh_Internal_Species] <=> 0.01 mh_NADP_Hydrogenase_mh_Internal_Species lower bound [fraction_reaction] + NADPH [mh_Internal_Species]. NADP_Hydrogenase, no gene assigned.
- 0.01 mh_H2_ex upper bound [fraction_reaction] + Hydrogen [mh_Internal_Species] => H2_external [mh_External_Species]. H2_ex, no gene assigned.
- 0.01 mh_H2_up upper bound [fraction_reaction] + H2_external [mh_External_Species] => Hydrogen [mh_Internal_Species]. H2_up, no gene assigned.
- 0.01 mh_Transket2_mh_Internal_Species upper bound [fraction_reaction] + Erythrose-4-Phosphate [mh_Internal_Species] + Xylolose-5-Phosphate [mh_Internal_Species] <=> 0.01 mh_Transket2_mh_Internal_Species lower bound [fraction_reaction] + Fructose-6-Phosphate [mh_Internal_Species] + Glyceraldehyde-3-phosphate [mh_Internal_Species]. Transket2, no gene assigned.
- 0.01 mh_Transket1_mh_Internal_Species upper bound [fraction_reaction] + Ribose-5-Phosphate [mh_Internal_Species] + Xylolose-5-Phosphate [mh_Internal_Species] <=> 0.01 mh_Transket1_mh_Internal_Species lower bound [fraction_reaction] + Glyceraldehyde-3-phosphate [mh_Internal_Species] + Seduheptulose-7-Phosphate [mh_Internal_Species]. Transket1, no gene assigned.
- 0.01 mh_Val_Synth_mh_Internal_Species upper bound [fraction_reaction] + 2 Pyruvat [mh_Internal_Species] + NADPH [mh_Internal_Species] + Glutamate [mh_Internal_Species] => Valin [mh_Internal_Species] + alpha-Ketoglutarate(=Oxoglutarate) [mh_Internal_Species] + Carbon_dioxide [mh_Internal_Species]. Val_Synth, no gene assigned.
- 0.01 mh_dCTP_Synth_mh_Internal_Species upper bound [fraction_reaction] + NADPH [mh_Internal_Species] + CTP for RNA Synth [mh_Internal_Species] => CTP for DNA Synth [mh_Internal_Species]. dCTP_Synth, no gene assigned.
- 0.01 mh_dATP_Synth_mh_Internal_Species upper bound [fraction_reaction] + NADPH [mh_Internal_Species] + ATP for RNA Synth [mh_Internal_Species] => ATP for DNA Synth [mh_Internal_Species]. dATP_Synth, no gene assigned.
- 0.01 mh_dGTP_Synth_mh_Internal_Species upper bound [fraction_reaction] + NADPH [mh_Internal_Species] + GTP for RNA Synth [mh_Internal_Species] => GTP for DNA Synth [mh_Internal_Species]. dGTP_Synth, no gene assigned.
- Ribulose-5-Phosphate [mh_Internal_Species] + 0.01 mh_Rl5P__R5P_mh_Internal_Species upper bound [fraction_reaction] <=> 0.01 mh_Rl5P__R5P_mh_Internal_Species lower bound [fraction_reaction] + Ribose-5-Phosphate [mh_Internal_Species]. Rl5P::R5P, no gene assigned.
- 0.01 mh_Rl5P__X5P_mh_Internal_Species upper bound [fraction_reaction] + Ribulose-5-Phosphate [mh_Internal_Species] <=> Xylolose-5-Phosphate [mh_Internal_Species] + 0.01 mh_Rl5P__X5P_mh_Internal_Species lower bound [fraction_reaction]. Rl5P::X5P, no gene assigned.
- 0.01 mh_Form_up upper bound [fraction_reaction] + Formate_external [mh_External_Species] => Formate [mh_Internal_Species]. Form_up, no gene assigned.
- 0.01 mh_N_up_mh_Internal_Species upper bound [fraction_reaction] => Nitrogen(NH4) [mh_Internal_Species]. N_up, no gene assigned.
- 0.01 mh_to_community_biomass upper bound [fraction_reaction] + Biomass [mh_Internal_Species] + Fraction Biomass Metabolite of mh [fraction_reaction] => Biomass [medium]. mh_to_community_biomass, no gene assigned.
- ethanol_external [dv_External_Species] + 0.01 dv_TP_Eth_TP_dv_External_Species upper bound [fraction_reaction] <=> ethanol_external [medium] + 0.01 dv_TP_Eth_TP_dv_External_Species lower bound [fraction_reaction]. EX Eth EX, no gene assigned.
- ethanol_external [dv_External_Species] + 0.01 dv_Eth_up upper bound [fraction_reaction] => Ethanol [dv_Internal_Species]. Eth_up, no gene assigned.
- Ethanol [dv_Internal_Species] + 0.01 dv_Eth_ex upper bound [fraction_reaction] => ethanol_external [dv_External_Species]. Eth_ex, no gene assigned.